One subsystem of AGORA2 Streptococcus agalactiae GB00888, a genome-scale metabolic model of Streptococcus agalactiae GB00888, version 2.01: 5 reactions and 6 genes.

1. Alanyl Aminopeptidase (Cys-Gly), EC 3.4.11.1, 3.4.11.2, 3.4.11.23, 3.4.13.-, 3.4.13.18
   L-cysteinylglycine + H2O → L-cysteine + Glycine  (cytosol)
   Genes: (QOR44_RS04050 [WP_000631567.1] or SAG0346_RS115360) or SAG0346_RS114695

2. Gamma-Glutamylcysteine Synthetase, EC 6.3.2.2
   ATP + L-cysteine + L-glutamate → ADP + gamma-L-Glutamyl-L-cysteine + H+ + phosphate  (cytosol)
   Genes: SAG0346_RS116565

3. Glutathione Synthetase, EC 6.3.2.3
   ATP + gamma-L-Glutamyl-L-cysteine + Glycine → ADP + Reduced glutathione + H+ + phosphate  (cytosol)
   Genes: SAG0346_RS116565

4. glutathione disulfide reductase, EC 1.8.1.7
   2 Reduced glutathione + NADP+ ⇌ Oxidized glutathione + H+ + NADPH  (cytosol)
   Genes: SAG0346_RS119930

5. trypanothione:hydroperoxide oxidoreductase
   N1,N8-Bis(glutathionyl)spermidine + Hydroperoxide ⇌ H2O + ROH + Trypanothione disulfide  (cytosol)
   Genes: ahpC [WP_000060538.1]

Genes: QOR44_RS04050, SAG0346_RS115360, SAG0346_RS114695, SAG0346_RS116565, SAG0346_RS119930, ahpC

Subsystem: Glutathione metabolism